Cell Envelope Biosynthesis in Lactobacillus acidipiscis ACA DC 1533
Subsystem of EMBL GEMs Lactobacillus acidipiscis ACA DC 1533, a genome-scale metabolic model of Lactobacillus acidipiscis ACA DC 1533. It holds 102 reactions and 28 genes.
The model file names no subsystems; reactions are grouped by the subsystem or pathway that their identifiers have in BiGG, VMH, KEGG or MetaCyc, so a group may be only a fragment of its pathway.

1. 3-oxoacyl-[acyl-carrier-protein] reductase (n-C4:0) (3OAR40), EC 1.1.1.100
   Acetoacetyl-ACP + H+ + NADPH <=> (3R)-3-Hydroxyacyl-[acyl-carrier protein] + NADP+  (cytosol)
   Genes: fabG or ymfI

2. 3-hydroxyacyl-[acyl-carrier-protein] dehydratase (n-C4:0) (3HAD40), EC 4.2.1.58
   (3R)-3-Hydroxyacyl-[acyl-carrier protein] => But-2-enoyl-[acyl-carrier protein] + H2O  (cytosol)
   Genes: fabZ

3. Enoyl-[acyl-carrier-protein] reductase (NADH) (n-C4:0) (EAR40x), EC 2.3.1.-
   But-2-enoyl-[acyl-carrier protein] + H+ + NADH => Butyryl-ACP (n-C4:0ACP) + NAD+  (cytosol)
   Genes: fabI

4. 3-oxoacyl-[acyl-carrier-protein] synthase (n-C6:0) (3OAS60), EC 2.3.1.86
   Butyryl-ACP (n-C4:0ACP) + H+ + Malonyl-[acyl-carrier protein] => 3-Oxohexanoyl-[acyl-carrier protein] + Acyl carrier protein + CO2  (cytosol)
   Genes: fabF or BQ5903_RS07685 or BQ5903_RS08665

5. 3-oxoacyl-[acyl-carrier-protein] reductase (n-C6:0) (3OAR60), EC 2.3.1.86
   3-Oxohexanoyl-[acyl-carrier protein] + H+ + NADPH <=> (R)-3-Hydroxyhexanoyl-[acyl-carrier protein] + NADP+  (cytosol)
   Genes: fabG or ymfI

6. 3-hydroxyacyl-[acyl-carrier-protein] dehydratase (n-C6:0) (3HAD60), EC 4.2.1.59
   (R)-3-Hydroxyhexanoyl-[acyl-carrier protein] => H2O + Trans-Hex-2-enoyl-[acyl-carrier protein]  (cytosol)
   Genes: fabZ

7. Enoyl-[acyl-carrier-protein] reductase (NADH) (n-C6:0) (EAR60x), EC 2.3.1.-
   H+ + NADH + Trans-Hex-2-enoyl-[acyl-carrier protein] => Hexanoyl-ACP (n-C6:0ACP) + NAD+  (cytosol)
   Genes: fabI

8. 3-oxoacyl-[acyl-carrier-protein] synthase (n-C8:0) (3OAS80), EC 2.3.1.86
   H+ + Hexanoyl-ACP (n-C6:0ACP) + Malonyl-[acyl-carrier protein] => 3-Oxooctanoyl-[acyl-carrier protein] + Acyl carrier protein + CO2  (cytosol)
   Genes: fabF or BQ5903_RS07685 or BQ5903_RS08665

9. 3-oxoacyl-[acyl-carrier-protein] reductase (n-C8:0) (3OAR80), EC 2.3.1.86
   3-Oxooctanoyl-[acyl-carrier protein] + H+ + NADPH <=> (R)-3-Hydroxyoctanoyl-[acyl-carrier protein] + NADP+  (cytosol)
   Genes: fabG or ymfI

10. 3-hydroxyacyl-[acyl-carrier-protein] dehydratase (n-C8:0) (3HAD80), EC 4.2.1.59
   (R)-3-Hydroxyoctanoyl-[acyl-carrier protein] => H2O + Trans-Oct-2-enoyl-[acyl-carrier protein]  (cytosol)
   Genes: fabZ

11. Enoyl-[acyl-carrier-protein] reductase (NADH) (n-C8:0) (EAR80x), EC 2.3.1.-
   H+ + NADH + Trans-Oct-2-enoyl-[acyl-carrier protein] => NAD+ + Octanoyl-ACP (n-C8:0ACP)  (cytosol)
   Genes: fabI

12. 3-oxoacyl-[acyl-carrier-protein] synthase (n-C10:0) (3OAS100), EC 2.3.1.86
   H+ + Malonyl-[acyl-carrier protein] + Octanoyl-ACP (n-C8:0ACP) => 3-Oxodecanoyl-[acyl-carrier protein] + Acyl carrier protein + CO2  (cytosol)
   Genes: fabF or BQ5903_RS07685 or BQ5903_RS08665

13. 3-oxoacyl-[acyl-carrier-protein] reductase (n-C10:0) (3OAR100), EC 2.3.1.86
   3-Oxodecanoyl-[acyl-carrier protein] + H+ + NADPH <=> (R)-3-Hydroxydecanoyl-[acyl-carrier protein] + NADP+  (cytosol)
   Genes: fabG or ymfI

14. 3-hydroxyacyl-[acyl-carrier-protein] dehydratase (n-C10:0) (3HAD100), EC 4.2.1.59
   (R)-3-Hydroxydecanoyl-[acyl-carrier protein] => H2O + Trans-Dec-2-enoyl-[acyl-carrier protein]  (cytosol)
   Genes: fabZ

15. Enoyl-[acyl-carrier-protein] reductase (NADH) (n-C10:0) (EAR100x), EC 2.3.1.-
   H+ + NADH + Trans-Dec-2-enoyl-[acyl-carrier protein] => Decanoyl-ACP (n-C10:0ACP) + NAD+  (cytosol)
   Genes: fabI

16. 3-oxoacyl-[acyl-carrier-protein] synthase (n-C12:0) (3OAS120), EC 2.3.1.86
   Decanoyl-ACP (n-C10:0ACP) + H+ + Malonyl-[acyl-carrier protein] => 3-Oxododecanoyl-[acyl-carrier protein] + Acyl carrier protein + CO2  (cytosol)
   Genes: fabF or BQ5903_RS07685 or BQ5903_RS08665

17. 3-oxoacyl-[acyl-carrier-protein] reductase (n-C12:0) (3OAR120), EC 2.3.1.86
   3-Oxododecanoyl-[acyl-carrier protein] + H+ + NADPH <=> (R)-3-Hydroxydodecanoyl-[acyl-carrier protein] + NADP+  (cytosol)
   Genes: fabG or ymfI

18. 3-hydroxyacyl-[acyl-carrier-protein] dehydratase (n-C12:0) (3HAD120), EC 4.2.1.59
   (R)-3-Hydroxydodecanoyl-[acyl-carrier protein] => H2O + Trans-Dodec-2-enoyl-[acyl-carrier protein]  (cytosol)
   Genes: fabZ

19. Enoyl-[acyl-carrier-protein] reductase (NADH) (n-C12:0) (EAR120x), EC 2.3.1.-
   H+ + NADH + Trans-Dodec-2-enoyl-[acyl-carrier protein] => Dodecanoyl-ACP (n-C12:0ACP) + NAD+  (cytosol)
   Genes: fabI

20. 3-oxoacyl-[acyl-carrier-protein] synthase (n-C14:0) (3OAS140), EC 2.3.1.86
   Dodecanoyl-ACP (n-C12:0ACP) + H+ + Malonyl-[acyl-carrier protein] => 3-Oxotetradecanoyl-[acyl-carrier protein] + Acyl carrier protein + CO2  (cytosol)
   Genes: fabF or BQ5903_RS07685 or BQ5903_RS08665

21. 3-oxoacyl-[acyl-carrier-protein] reductase (n-C14:0) (3OAR140), EC 2.3.1.86
   3-Oxotetradecanoyl-[acyl-carrier protein] + H+ + NADPH <=> (R)-3-Hydroxytetradecanoyl-[acyl-carrier protein] + NADP+  (cytosol)
   Genes: fabG or ymfI

22. 3-hydroxyacyl-[acyl-carrier-protein] dehydratase (n-C14:0) (3HAD140), EC 4.2.1.59
   (R)-3-Hydroxytetradecanoyl-[acyl-carrier protein] => H2O + Trans-Tetradec-2-enoyl-[acyl-carrier protein]  (cytosol)
   Genes: fabZ

23. Enoyl-[acyl-carrier-protein] reductase (NADH) (n-C14:0) (EAR140x), EC 2.3.1.-
   H+ + NADH + Trans-Tetradec-2-enoyl-[acyl-carrier protein] => Myristoyl-ACP (n-C14:0ACP) + NAD+  (cytosol)
   Genes: fabI

24. 3-oxoacyl-[acyl-carrier-protein] synthase (n-C16:0) (3OAS160), EC 2.3.1.86
   H+ + Malonyl-[acyl-carrier protein] + Myristoyl-ACP (n-C14:0ACP) => 3-Oxohexadecanoyl-[acyl-carrier protein] + Acyl carrier protein + CO2  (cytosol)
   Genes: fabF or BQ5903_RS07685 or BQ5903_RS08665

25. 3-oxoacyl-[acyl-carrier-protein] reductase (n-C16:0) (3OAR160), EC 2.3.1.86
   3-Oxohexadecanoyl-[acyl-carrier protein] + H+ + NADPH <=> R-3-hydroxypalmitoyl-[acyl-carrier protein] + NADP+  (cytosol)
   Genes: fabG or ymfI

26. 3-hydroxyacyl-[acyl-carrier-protein] dehydratase (n-C16:0) (3HAD160), EC 4.2.1.59
   R-3-hydroxypalmitoyl-[acyl-carrier protein] => H2O + Trans-Hexadec-2-enoyl-[acyl-carrier protein]  (cytosol)
   Genes: fabZ

27. Enoyl-[acyl-carrier-protein] reductase (NADH) (n-C16:0) (EAR160x), EC 1.3.1.9
   H+ + NADH + Trans-Hexadec-2-enoyl-[acyl-carrier protein] => NAD+ + Palmitoyl-ACP (n-C16:0ACP)  (cytosol)
   Genes: fabI

28. 3-oxoacyl-[acyl-carrier-protein] synthase (n-C18:0) (3OAS180), EC 2.3.1.41
   H+ + Malonyl-[acyl-carrier protein] + Palmitoyl-ACP (n-C16:0ACP) => 3-Oxooctadecanoyl-[acyl-carrier protein] + Acyl carrier protein + CO2  (cytosol)
   Genes: fabF or BQ5903_RS07685 or BQ5903_RS08665

29. 3-oxoacyl-[acyl-carrier-protein] reductase (n-C18:0) (3OAR180), EC 1.1.1.100
   3-Oxooctadecanoyl-[acyl-carrier protein] + H+ + NADPH <=> (R)-3-Hydroxyoctadecanoyl-[acyl-carrier protein] + NADP+  (cytosol)
   Genes: fabG or ymfI

30. 3-hydroxyacyl-[acyl-carrier-protein] dehydratase (n-C18:0) (3HAD180), EC 4.2.1.61
   (R)-3-Hydroxyoctadecanoyl-[acyl-carrier protein] => H2O + Trans-octadec-2-enoyl-[acyl-carrier protein]  (cytosol)
   Genes: fabZ

31. Enoyl-[acyl-carrier-protein] reductase (NADH) (n-C18:0) (EAR180x), EC 1.3.1.9
   H+ + NADH + Trans-octadec-2-enoyl-[acyl-carrier protein] => NAD+ + Octadecanoyl-ACP (n-C18:0ACP)  (cytosol)
   Genes: fabI

32. Enoyl-[acyl-carrier-protein] reductase (NADPH) (n-C18:0) (EAR180y), EC 1.3.1.10
   H+ + NADPH + Trans-octadec-2-enoyl-[acyl-carrier protein] => NADP+ + Octadecanoyl-ACP (n-C18:0ACP)  (cytosol)
   Genes: fabI

33. Acyl-[acyl-carrier-protein] synthetase (n-C14:0) (AACPS1), EC 6.2.1.20
   Acyl carrier protein + ATP + Tetradecanoate (n-C14:0) => AMP + Myristoyl-ACP (n-C14:0ACP) + Diphosphate  (cytosol)

34. Acyl-[acyl-carrier-protein] synthetase  (n-C14:1) (AACPS2), EC 6.2.1.20
   Acyl carrier protein + ATP + Tetradecenoate (n-C14:1) => AMP + Diphosphate + Cis-tetradec-7-enoyl-[acyl-carrier protein] (n-C14:1)  (cytosol)

35. 3-oxoacyl-[acyl-carrier-protein] synthase (n-C16:1) (3OAS161), EC 2.3.1.41
   H+ + Malonyl-[acyl-carrier protein] + Cis-tetradec-7-enoyl-[acyl-carrier protein] (n-C14:1) => 3-oxo-cis-palm-9-eoyl-[acyl-carrier protein] + Acyl carrier protein + CO2  (cytosol)
   Genes: fabF or BQ5903_RS07685 or BQ5903_RS08665

36. 3-oxoacyl-[acyl-carrier-protein] reductase (n-C16:1) (3OAR161), EC 1.1.1.100
   3-oxo-cis-palm-9-eoyl-[acyl-carrier protein] + H+ + NADPH => (R)-3-hydroxy-cis-palm-9-eoyl-[acyl-carrier protein] + NADP+  (cytosol)
   Genes: fabG or ymfI

37. 3-hydroxyacyl-[acyl-carrier-protein] dehydratase (n-C16:1) (3HAD161), EC 4.2.1.61
   (R)-3-hydroxy-cis-palm-9-eoyl-[acyl-carrier protein] => H2O + Trans-3-cis-9-palmitoleoyl-[acyl-carrier protein]  (cytosol)
   Genes: fabZ

38. Enoyl-[acyl-carrier-protein] reductase (NADH) (n-C16:1) (EAR161x), EC 1.3.1.9
   H+ + NADH + Trans-3-cis-9-palmitoleoyl-[acyl-carrier protein] => Cis-hexadec-9-enoyl-[acyl-carrier protein] (n-C16:1) + NAD+  (cytosol)
   Genes: fabI

39. 3-oxoacyl-[acyl-carrier-protein] synthase (n-C18:1) (3OAS181), EC 2.3.1.179
   H+ + Cis-hexadec-9-enoyl-[acyl-carrier protein] (n-C16:1) + Malonyl-[acyl-carrier protein] => 3-oxo-cis-vacc-11-enoyl-[acyl-carrier protein] + Acyl carrier protein + CO2  (cytosol)
   Genes: fabF or BQ5903_RS07685 or BQ5903_RS08665

40. 3-oxoacyl-[acyl-carrier-protein] reductase (n-C18:1) (3OAR181), EC 1.1.1.100
   3-oxo-cis-vacc-11-enoyl-[acyl-carrier protein] + H+ + NADPH => (R)-3-hydroxy-cis-vacc-11-enoyl-[acyl-carrier protein] + NADP+  (cytosol)
   Genes: fabG or ymfI

41. 3-hydroxyacyl-[acyl-carrier-protein] dehydratase (n-C18:1) (3HAD181), EC 4.2.1.61
   (R)-3-hydroxy-cis-vacc-11-enoyl-[acyl-carrier protein] => H2O + Trans-3-cis-11-vacceoyl-[acyl-carrier protein]  (cytosol)
   Genes: fabZ

42. Enoyl-[acyl-carrier-protein] reductase (NADH) (n-C18:1) (EAR181x), EC 1.3.1.9
   H+ + NADH + Trans-3-cis-11-vacceoyl-[acyl-carrier protein] => NAD+ + Cis-octadec-11-enoyl-[acyl-carrier protein] (n-C18:1)  (cytosol)
   Genes: fabI

43. Enoyl-[acyl-carrier-protein] reductase (NADPH) (n-C18:1) (EAR181y), EC 1.3.1.10
   H+ + NADPH + Trans-3-cis-11-vacceoyl-[acyl-carrier protein] => NADP+ + Cis-octadec-11-enoyl-[acyl-carrier protein] (n-C18:1)  (cytosol)
   Genes: fabI

44. Acyl-[acyl-carrier-protein] synthetase  (n-C16:0) (AACPS3), EC 6.2.1.20
   Acyl carrier protein + ATP + Hexadecanoate (n-C16:0) => AMP + Palmitoyl-ACP (n-C16:0ACP) + Diphosphate  (cytosol)

45. Acyl-[acyl-carrier-protein] synthetase  (n-C16:1) (AACPS4)
   Acyl carrier protein + ATP + Hexadecenoate (n-C16:1) => AMP + Cis-hexadec-9-enoyl-[acyl-carrier protein] (n-C16:1) + Diphosphate  (cytosol)

46. Acyl-[acyl-carrier-protein] synthetase  (n-C12:0) (AACPS7), EC 6.2.1.
   Acyl carrier protein + ATP + Dodecanoate (n-C12:0) => AMP + Dodecanoyl-ACP (n-C12:0ACP) + Diphosphate  (cytosol)

47. Acyl-[acyl-carrier-protein] synthetase  (n-C10:0) (AACPS8), EC 6.2.1.20
   Acyl carrier protein + ATP + Decanoate (n-C10:0) => AMP + Decanoyl-ACP (n-C10:0ACP) + Diphosphate  (cytosol)

48. Enoyl-[acyl-carrier-protein] reductase (NADPH) (n-C16:1) (EAR161y), EC 1.3.1.10
   H+ + NADPH + Trans-3-cis-9-palmitoleoyl-[acyl-carrier protein] => Cis-hexadec-9-enoyl-[acyl-carrier protein] (n-C16:1) + NADP+  (cytosol)
   Genes: fabI

49. Enoyl-[acyl-carrier-protein] reductase (NADPH) (n-C16:0) (EAR160y), EC 1.3.1.10
   H+ + NADPH + Trans-Hexadec-2-enoyl-[acyl-carrier protein] => NADP+ + Palmitoyl-ACP (n-C16:0ACP)  (cytosol)
   Genes: fabI

50. Enoyl-[acyl-carrier-protein] reductase (NADPH) (n-C14:0) (EAR140y), EC 2.3.1.86
   H+ + NADPH + Trans-Tetradec-2-enoyl-[acyl-carrier protein] => Myristoyl-ACP (n-C14:0ACP) + NADP+  (cytosol)
   Genes: fabI

51. Enoyl-[acyl-carrier-protein] reductase (NADPH) (n-C12:0) (EAR120y), EC 2.3.1.86
   H+ + NADPH + Trans-Dodec-2-enoyl-[acyl-carrier protein] => Dodecanoyl-ACP (n-C12:0ACP) + NADP+  (cytosol)
   Genes: fabI

52. Enoyl-[acyl-carrier-protein] reductase (NADPH) (n-C10:0) (EAR100y), EC 2.3.1.86
   H+ + NADPH + Trans-Dec-2-enoyl-[acyl-carrier protein] => Decanoyl-ACP (n-C10:0ACP) + NADP+  (cytosol)
   Genes: fabI

53. Trans-2-decenoyl-ACP isomerase (T2DECAI)
   Trans-Dec-2-enoyl-[acyl-carrier protein] <=> Cis-dec-3-enoyl-[acyl-carrier protein] (n-C10:1)  (cytosol)

54. 3-oxoacyl-[acyl-carrier-protein] synthase (n-C12:1) (3OAS121), EC 2.3.1.41
   Cis-dec-3-enoyl-[acyl-carrier protein] (n-C10:1) + H+ + Malonyl-[acyl-carrier protein] => 3-oxo-cis-dodec-5-enoyl-[acyl-carrier protein] + Acyl carrier protein + CO2  (cytosol)
   Genes: fabF or BQ5903_RS07685 or BQ5903_RS08665

55. 3-oxoacyl-[acyl-carrier-protein] reductase (n-C12:1) (3OAR121), EC 1.1.1.100
   3-oxo-cis-dodec-5-enoyl-[acyl-carrier protein] + H+ + NADPH => (R)-3-hydroxy-cis-dodec-5-enoyl-[acyl-carrier protein] + NADP+  (cytosol)
   Genes: fabG or ymfI

56. 3-hydroxyacyl-[acyl-carrier-protein] dehydratase (n-C12:1) (3HAD121), EC 4.2.1.61
   (R)-3-hydroxy-cis-dodec-5-enoyl-[acyl-carrier protein] => H2O + Trans-3-cis-5-dodecenoyl-[acyl-carrier protein]  (cytosol)
   Genes: fabZ

57. Enoyl-[acyl-carrier-protein] reductase (NADH) (n-C12:1) (EAR121x), EC 1.3.1.9
   H+ + NADH + Trans-3-cis-5-dodecenoyl-[acyl-carrier protein] => Cis-dodec-5-enoyl-[acyl-carrier protein] (n-C12:1) + NAD+  (cytosol)
   Genes: fabI

58. 3-oxoacyl-[acyl-carrier-protein] synthase (n-C14:1) (3OAS141), EC 2.3.1.41
   Cis-dodec-5-enoyl-[acyl-carrier protein] (n-C12:1) + H+ + Malonyl-[acyl-carrier protein] => 3-oxo-cis-myristol-7-eoyl-[acyl-carrier protein] + Acyl carrier protein + CO2  (cytosol)
   Genes: fabF or BQ5903_RS07685 or BQ5903_RS08665

59. 3-oxoacyl-[acyl-carrier-protein] reductase (n-C14:1) (3OAR141), EC 1.1.1.100
   3-oxo-cis-myristol-7-eoyl-[acyl-carrier protein] + H+ + NADPH => (R)-3-hydroxy-cis-myristol-7-eoyl-[acyl-carrier protein] + NADP+  (cytosol)
   Genes: fabG or ymfI

60. 3-hydroxyacyl-[acyl-carrier-protein] dehydratase (n-C14:1) (3HAD141), EC 4.2.1.61
   (R)-3-hydroxy-cis-myristol-7-eoyl-[acyl-carrier protein] => H2O + Trans-3-cis-7-myristoleoyl-[acyl-carrier protein]  (cytosol)
   Genes: fabZ

61. Enoyl-[acyl-carrier-protein] reductase (NADH) (n-C14:1) (EAR141x), EC 1.3.1.9
   H+ + NADH + Trans-3-cis-7-myristoleoyl-[acyl-carrier protein] => NAD+ + Cis-tetradec-7-enoyl-[acyl-carrier protein] (n-C14:1)  (cytosol)
   Genes: fabI

62. Enoyl-[acyl-carrier-protein] reductase (NADPH) (n-C14:1) (EAR141y), EC 1.3.1.10
   H+ + NADPH + Trans-3-cis-7-myristoleoyl-[acyl-carrier protein] => NADP+ + Cis-tetradec-7-enoyl-[acyl-carrier protein] (n-C14:1)  (cytosol)
   Genes: fabI

63. Enoyl-[acyl-carrier-protein] reductase (NADPH) (n-C12:1) (EAR121y), EC 1.3.1.10
   H+ + NADPH + Trans-3-cis-5-dodecenoyl-[acyl-carrier protein] => Cis-dodec-5-enoyl-[acyl-carrier protein] (n-C12:1) + NADP+  (cytosol)
   Genes: fabI

64. Enoyl-[acyl-carrier-protein] reductase (NADPH) (n-C8:0) (EAR80y), EC 2.3.1.86
   H+ + NADPH + Trans-Oct-2-enoyl-[acyl-carrier protein] => NADP+ + Octanoyl-ACP (n-C8:0ACP)  (cytosol)
   Genes: fabI

65. Enoyl-[acyl-carrier-protein] reductase (NADPH) (n-C6:0) (EAR60y), EC 2.3.1.86
   H+ + NADPH + Trans-Hex-2-enoyl-[acyl-carrier protein] => Hexanoyl-ACP (n-C6:0ACP) + NADP+  (cytosol)
   Genes: fabI

66. Enoyl-[acyl-carrier-protein] reductase (NADPH) (n-C4:0) (EAR40y), EC 2.3.1.86
   But-2-enoyl-[acyl-carrier protein] + H+ + NADPH => Butyryl-ACP (n-C4:0ACP) + NADP+  (cytosol)
   Genes: fabI

67. D-alanine-D-alanine ligase (reversible) (ALAALAr), EC 6.3.2.4
   2 D-Alanine + ATP <=> ADP + D-Alanyl-D-alanine + H+ + Phosphate  (cytosol)
   Genes: BQ5903_RS09070

68. UDP-N-acetylmuramoyl-L-alanyl-D-glutamyl-meso-2,6-diaminopimeloyl-D-alanyl-D-alanine synthetase (UGMDDS), EC 6.3.2.10
   D-Alanyl-D-alanine + ATP + UDP-N-acetylmuramoyl-L-alanyl-D-gamma-glutamyl-meso-2,6-diaminopimelate => ADP + H+ + Phosphate + UDP-N-acetylmuramoyl-L-alanyl-D-glutamyl-meso-2,6-diaminopimeloyl-D-alanyl-D-alanine  (cytosol)
   Genes: BQ5903_RS03720

69. Phospho-N-acetylmuramoyl-pentapeptide-transferase (meso-2,6-diaminopimelate) (PAPPT3), EC 2.7.8.13
   Undecaprenyl phosphate + UDP-N-acetylmuramoyl-L-alanyl-D-glutamyl-meso-2,6-diaminopimeloyl-D-alanyl-D-alanine => Undecaprenyl-diphospho-N-acetylmuramoyl-L-alanyl-D-glutamyl-meso-2,6-diaminopimeloyl-D-alanyl-D-alanine + UMP  (cytosol)
   Genes: mraY

70. UDP-N-acetylglucosamine-N-acetylmuramyl-(pentapeptide)pyrophosphoryl-undecaprenol N-acetylglucosamine transferase (UAGPT3), EC 2.4.1.227
   UDP-N-acetyl-D-glucosamine + Undecaprenyl-diphospho-N-acetylmuramoyl-L-alanyl-D-glutamyl-meso-2,6-diaminopimeloyl-D-alanyl-D-alanine => H+ + Undecaprenyl-diphospho-N-acetylmuramoyl-(N-acetylglucosamine)-L-ala-D-glu-meso-2,6-diaminopimeloyl-D-ala-D-ala + UDP  (cytosol)
   Genes: murG

71. Ethanolamine ammonia-lyase (ETHAAL), EC 4.3.1.7
   Ethanolamine => Acetaldehyde + Ammonium  (cytosol)

72. Fatty-acid-CoA thioesterase (decanoate) (FACOAE100), EC 3.1.2.2
   Decanoyl-CoA (n-C10:0CoA) + H2O => CoA + Decanoate (n-C10:0) + H+  (cytosol)

73. Fatty-acid-CoA thioesterase (octanoate) (FACOAE80)
   H2O + Octanoyl-CoA (n-C8:0CoA) => CoA + H+ + Octanoate (n-C8:0)  (cytosol)

74. Fatty-acid-CoA ligase (dodecanoate transport via vectoral Co-A coupling) (FACOAL120t2pp)
   ATP [cytosol] + CoA [cytosol] + Dodecanoate (n-C12:0) [periplasm] + H+ [periplasm] => AMP [cytosol] + Dodecanoyl-CoA (n-C12:0CoA) [cytosol] + H+ [cytosol] + Diphosphate [cytosol]

75. Fatty-acid-CoA ligase (tetradecenoate transport via vectoral Co-A coupling) (FACOAL141t2pp)
   ATP [cytosol] + CoA [cytosol] + H+ [periplasm] + Tetradecenoate (n-C14:1) [periplasm] => AMP [cytosol] + H+ [cytosol] + Diphosphate [cytosol] + Tetradecenoyl-CoA (n-C14:1CoA) [cytosol]

76. Fatty-acid-CoA thioesterase (tetradecenoate) (FACOAE141)
   H2O + Tetradecenoyl-CoA (n-C14:1CoA) => CoA + H+ + Tetradecenoate (n-C14:1)  (cytosol)

77. Fatty-acid-CoA ligase (octadecenoate transport via vectoral Co-A coupling) (FACOAL181t2pp)
   ATP [cytosol] + CoA [cytosol] + H+ [periplasm] + Octadecenoate (n-C18:1) [periplasm] => AMP [cytosol] + H+ [cytosol] + Octadecenoyl-CoA (n-C18:1CoA) [cytosol] + Diphosphate [cytosol]

78. Glucosamine-1-phosphate N-acetyltransferase (G1PACT), EC 2.3.1.157
   Acetyl-CoA + D-Glucosamine 1-phosphate => N-Acetyl-D-glucosamine 1-phosphate + CoA + H+  (cytosol)
   Genes: glmU

79. UDP-N-acetylglucosamine diphosphorylase (UAGDP), EC 2.7.7.23
   N-Acetyl-D-glucosamine 1-phosphate + H+ + UTP => Diphosphate + UDP-N-acetyl-D-glucosamine  (cytosol)
   Genes: glmU

80. UDP-N-acetylglucosamine 1-carboxyvinyltransferase (UAGCVT), EC 2.5.1.7
   Phosphoenolpyruvate + UDP-N-acetyl-D-glucosamine => Phosphate + UDP-N-acetyl-3-O-(1-carboxyvinyl)-D-glucosamine  (cytosol)
   Genes: murA or BQ5903_RS03675

81. UDP-N-acetylenolpyruvoylglucosamine reductase (UAPGR), EC 1.3.1.98
   H+ + NADPH + UDP-N-acetyl-3-O-(1-carboxyvinyl)-D-glucosamine => NADP+ + UDP-N-acetylmuramate  (cytosol)
   Genes: murB

82. UDP-N-acetylmuramoyl-L-alanine synthetase (UAMAS), EC 6.3.2.8
   L-Alanine + ATP + UDP-N-acetylmuramate => ADP + H+ + Phosphate + UDP-N-acetylmuramoyl-L-alanine  (cytosol)
   Genes: murC

83. UDP-N-acetylmuramoyl-L-alanyl-D-glutamate synthetase (UAMAGS), EC 6.3.2.9
   ATP + D-Glutamate + UDP-N-acetylmuramoyl-L-alanine => ADP + H+ + Phosphate + UDP-N-acetylmuramoyl-L-alanyl-D-glutamate  (cytosol)
   Genes: murD

84. UDP-N-acetylmuramoyl-L-alanyl-D-glutamyl-meso-2,6-diaminopimelate synthetase (UAAGDS), EC 6.3.2.13
   Meso-2,6-Diaminoheptanedioate + ATP + UDP-N-acetylmuramoyl-L-alanyl-D-glutamate => ADP + H+ + Phosphate + UDP-N-acetylmuramoyl-L-alanyl-D-gamma-glutamyl-meso-2,6-diaminopimelate  (cytosol)
   Genes: BQ5903_RS07470 or BQ5903_RS10575

85. UTP-glucose-1-phosphate uridylyltransferase (irreversible) (GALUi), EC 2.7.7.9
   D-Glucose 1-phosphate + H+ + UTP => Diphosphate + UDPglucose  (cytosol)
   Genes: galU or galU

86. UDPglucose 6-dehydrogenase (UDPGD), EC 1.1.1.22
   H2O + 2 NAD+ + UDPglucose => 3 H+ + 2 NADH + UDP-D-glucuronate  (cytosol)
   Genes: BQ5903_RS11500

87. Glutamine-fructose-6-phosphate transaminase (GF6PTA), EC 2.6.1.16
   D-Fructose 6-phosphate + L-Glutamine => D-Glucosamine 6-phosphate + L-Glutamate  (cytosol)
   Genes: glmS

88. Phosphoglucosamine mutase (PGAMT), EC 5.4.2.10
   D-Glucosamine 1-phosphate <=> D-Glucosamine 6-phosphate  (cytosol)
   Genes: glmM

89. Glutamate racemase (GLUR), EC 5.1.1.3
   D-Glutamate <=> L-Glutamate  (cytosol)
   Genes: murI

90. Murein D,D-carboxypeptidase (murein5p3p) (periplasm) (MDDCP5ex), EC 3.4.16.4
   H2O + Two linked disacharide pentapeptide and tripeptide murein units (uncrosslinked, middle of chain) => D-Alanine + Two linked disacharide tetrapeptide and tripeptide murein units (uncrosslinked, middle of chain)  (extracellular space)
   Genes: BQ5903_RS03390

91. Myo-inositol 1-phosphatase (MI1PP), EC 3.1.3.25
   H2O + 1D-myo-Inositol 1-phosphate => Myo-Inositol + Phosphate  (cytosol)
   Genes: BQ5903_RS06820

92. Murein polymerizing transglycosylase (MPTGex)
   2 Undecaprenyl-diphospho-N-acetylmuramoyl-(N-acetylglucosamine)-L-ala-D-glu-meso-2,6-diaminopimeloyl-D-ala-D-ala => 2 H+ + Two linked disacharide pentapeptide murein units (uncrosslinked, middle of chain) + 2 Undecaprenyl diphosphate  (extracellular space)
   Genes: BQ5903_RS04860

93. Murein crosslinking transpeptidase 1A:(A2pm->D-ala) (periplasm) (MCTP1Aex)
   Two linked disacharide pentapeptide murein units (uncrosslinked, middle of chain) => D-Alanine + Two disacharide linked murein units, pentapeptide crosslinked tetrapeptide (A2pm->D-ala) (middle of chain)  (extracellular space)
   Genes: BQ5903_RS04860

94. Murein D,D-carboxypeptidase (murein5px4p) (periplasm) (MDDCP1ex), EC 3.4.16.4
   H2O + Two disacharide linked murein units, pentapeptide crosslinked tetrapeptide (A2pm->D-ala) (middle of chain) => D-Alanine + Two disacharide linked murein units, tetrapeptide corsslinked tetrapeptide (A2pm->D-ala) (middle of chain)  (extracellular space)
   Genes: BQ5903_RS03390

95. Murein crosslinking transpeptidase 1B:(A2pm->A2pm) (periplasm) (MCTP1Bex)
   Two linked disacharide pentapeptide murein units (uncrosslinked, middle of chain) => D-Alanyl-D-alanine + Two disacharide linked murein units, pentapeptide corsslinked tripeptide (A2pm->A2pm) (middle of chain)  (extracellular space)
   Genes: BQ5903_RS04860

96. Murein D,D-carboxypeptidase (murein5p5p) (periplasm) (MDDCP3ex), EC 3.4.16.4
   H2O + Two linked disacharide pentapeptide murein units (uncrosslinked, middle of chain) => D-Alanine + Two linked disacharide pentapeptide and tetrapeptide murein units (uncrosslinked, middle of chain)  (extracellular space)
   Genes: BQ5903_RS03390

97. Murein D,D-carboxypeptidase (murein5p4p) (periplasm) (MDDCP4ex), EC 3.4.16.4
   H2O + Two linked disacharide pentapeptide and tetrapeptide murein units (uncrosslinked, middle of chain) => D-Alanine + Two linked disacharide tetrapeptide murein units (uncrosslinked, middle of chain)  (extracellular space)
   Genes: BQ5903_RS03390

98. Murein polymerizing transglycosylase 2 (three linked units) (MPTG2ex)
   Two linked disacharide pentapeptide murein units (uncrosslinked, middle of chain) + Undecaprenyl-diphospho-N-acetylmuramoyl-(N-acetylglucosamine)-L-ala-D-glu-meso-2,6-diaminopimeloyl-D-ala-D-ala => H+ + Three linked disacharide pentapeptide murein units (uncrosslinked, middle of chain) + Undecaprenyl diphosphate  (extracellular space)
   Genes: BQ5903_RS04860

99. Murein crosslinking transpeptidase 1A:(A2pm->D-ala) (periplasm) (MCTP2Aex)
   Three linked disacharide pentapeptide murein units (uncrosslinked, middle of chain) => 2 D-Alanine + Three disacharide linked murein units (pentapeptide crosslinked tetrapeptide (A2pm->D-ala) tetrapeptide corsslinked tetrapeptide (A2pm->D-ala)) (middle of chain)  (extracellular space)
   Genes: BQ5903_RS04860

100. Murein D,D-carboxypeptidase (murein5px4px4p) (periplasm) (MDDCP2ex), EC 3.4.16.4
   H2O + Three disacharide linked murein units (pentapeptide crosslinked tetrapeptide (A2pm->D-ala) tetrapeptide corsslinked tetrapeptide (A2pm->D-ala)) (middle of chain) => D-Alanine + Three disacharide linked murein units (tetrapeptide crosslinked tetrapeptide (A2pm->D-ala) & tetrapeptide corsslinked tetrapeptide (A2pm->D-ala)) (middle of chain)  (extracellular space)
   Genes: BQ5903_RS03390

101. Undecaprenyl-diphosphatase (periplasm) (UDCPDPex)
   H2O + Undecaprenyl diphosphate => H+ + Phosphate + Undecaprenyl phosphate  (extracellular space)
   Genes: WP_010497193.1

102. Undecaprenyl-diphosphatase (UDCPDP)
   H2O + Undecaprenyl diphosphate => H+ + Phosphate + Undecaprenyl phosphate  (cytosol)
   Genes: WP_010497193.1

Genes: fabZ, fabG, ymfI, fabF, BQ5903_RS07685, BQ5903_RS08665, BQ5903_RS09070, fabI, glmU, galU, glmS, murI, BQ5903_RS04860, BQ5903_RS03390, BQ5903_RS06820, mraY, glmM, BQ5903_RS07470, BQ5903_RS10575, murA, BQ5903_RS03675, murG, murD, murC, murB, WP_010497193.1, BQ5903_RS11500, BQ5903_RS03720